One subsystem of 1316254.3 (emmamglass/Bacterial_Pathogens_GENRE_Database), a genome-scale metabolic model of Veillonella parvula HSIVP1: 28 reactions and 24 genes.
The model file names no subsystems; reactions are grouped by the subsystem or pathway that their identifiers have in BiGG, VMH, KEGG or MetaCyc, so a group may be only a fragment of its pathway.
Gene identifiers with a prefix, such as vpr:Vpar_1305, appear to be sequence matches in KEGG and can belong to other species.

reaction | equation | compartment | EC | gene rule | PMID
2-N-acetyl-L-ornithine:2-oxoglutarate 5-aminotransferase | N-Acetylornithine + 2-Oxoglutarate ⇌ 2-Acetamido-5-oxopentanoate + L-Glutamate | cytosol | 2.6.1.11 | vpr:Vpar_1305 | -
ATP-L-glutamate 5-phosphotransferase | ATP + L-Glutamate ⇌ L-Glutamyl 5-phosphate + ADP | cytosol | 2.7.2.11 | vpr:Vpar_0813 | -
Glutamate-5-Semialdehyde Dehydrogenase, Glyoxysome | NADPH + H+ + L-Glutamyl 5-phosphate → L-Glutamate5-semialdehyde + NADP + Phosphate | cytosol | 1.2.1.41 | vpr:Vpar_0814 | -
L-erythro-4-Hydroxyglutamate:2-oxoglutarate aminotransferase | (2S,4R)-2-amino-4-hydroxypentanedioate + 2-Oxoglutarate ⇌ (2R)-2-hydroxy-4-oxopentanedioate + L-Glutamate | cytosol | 2.6.1.1, 2.6.1.23 | vpr:Vpar_0075 | -
4-(Glutamylamino)butanoate amidohydrolase | gamma-Glutamyl-GABA + H2O ⇌ L-Glutamate + GABA | cytosol | 3.5.1.94 | laz:A8A57_07990 | -
4-Aminobutyraldehyde:NAD+ oxidoreductase | 4-Aminobutanal + H2O + NADP ⇌ GABA + NADPH + 2 H+ | cytosol | 1.2.1.3 | vpr:Vpar_1382 | -
1-pyrroline dehydrogenase | H2O + NAD + 4-Aminobutanal ⇌ NADH + 2 H+ + GABA | cytosol | 1.2.1.-, 1.2.1.19, 1.2.1.3 | vpr:Vpar_1382 | -
N-Acetyl-G-Glutamyl-Phosphate Reductase, Irreversible, Mitochondrial | NADPH + H+ + n-acetylglutamyl-phosphate ⇌ NADP + Phosphate + 2-Acetamido-5-oxopentanoate | cytosol | 1.2.1.38 | vpr:Vpar_1307 | -
N4-Acetylaminobutanal:NAD+ oxidoreductase | N4-Acetylaminobutanal + H2O + NAD ⇌ 4-Acetamidobutanoate + NADH + 2 H+ | cytosol | 1.2.1.3 | vpr:Vpar_1382 | -
Creatinine iminohydrolase | Creatinine + H2O + H+ ⇌ N-Methylhydantoin + NH3 | cytosol | 3.5.4.1, 3.5.4.21 | loki:Lokiarch_40350 | -
N-Methylimidazolidine-2,4-dione amidohydrolase (ATP-hydrolysing) | 2 H2O + ATP + N-Methylhydantoin → N-Carbamoylsarcosine + ADP + Phosphate + 2 H+ | cytosol | 3.5.2.14 | msj:MSSAC_2880 | -
4-Guanidinobutanamide amidohydrolase | 4-Guanidinobutanamide + H2O → 4-Guanidinobutanoate + NH3 | cytosol | 3.5.1.4 | lagg:B0E33_10030 or vei:Veis_0353 | -
rxn05124 | gamma-L-Glutamylputrescine + H2O + O2 → gamma-glutamyl-gamma-butyraldehyde + NH3 + H2O2 | cytosol | 1.4.3.-, 1.4.3.M3 | bac:BamMC406_5161 | -
carbamoyl-phosphate:N2-acetyl-L-ornithine carbamoyltransferase | Carbamoylphosphate + N-Acetylornithine → N-Acetyl-L-citrulline + Phosphate + H+ | cytosol | 2.1.3.9 | bpj:B2904_orf2101 | -
ACETYLGLUTKIN-RXN | N-Acetyl-L-glutamate + ATP ⇌ n-acetylglutamyl-phosphate + ADP | cytosol | 2.7.2.8 | vpr:Vpar_1306 | -
ARGDC | L-Arginine + H+ ⇌ Agmatine + CO2 | cytosol | 4.1.1.19 | vpr:Vpar_0610 | -
D-Aspartate:2-oxoglutarate aminotransferase | D-Aspartate + 4-Hydroxy-2-oxoglutarate ⇌ 4-Hydroxy-L-glutamate + Oxaloacetate | cytosol | 2.6.1.21 | vpr:Vpar_0421 | -
HPROa | trans-4-Hydroxy-L-proline + NAD ⇌ 3-Hydroxy-L-1-pyrroline-5-carboxylate + NADH + 2 H+ | cytosol | 1.5.1.2 | fpla:A4U99_07255 or vpr:Vpar_1429 | -
L-hydroxyproline dehydrogenase (NADP) | NADP + trans-4-Hydroxy-L-proline ⇌ NADPH + 2 H+ + 3-Hydroxy-L-1-pyrroline-5-carboxylate | cytosol | 1.5.1.2 | fpla:A4U99_07255 or vpr:Vpar_1429 | -
ATP:creatine N-phosphotransferase | Creatine + ATP ⇌ Phosphocreatine + ADP + H+ | cytosol | 2.7.3.2 | opr:Ocepr_1794 | -
Canavanase | H2O + L-Arginine ⇌ Ornithine + Urea | cytosol | 3.5.3.1 | - | -
L-Ornithine Ammonia-Lyase (Cyclizing; L-Proline-Forming) | Ornithine → L-Proline + NH3 | cytosol | 4.3.1.12 | car:cauri_1343 | -
1-pyrroline-5-carboxylate reductase | NADP + L-Proline ⇌ 1-Pyrroline-5-carboxylate + NADPH + 2 H+ | cytosol | 1.5.1.2 | fpla:A4U99_07255 or vpr:Vpar_1429 | -
1-pyrroline-5-carboxylate reductase | NAD + L-Proline ⇌ NADH + 2 H+ + 1-Pyrroline-5-carboxylate | cytosol | 1.5.1.2 | fpla:A4U99_07255 or vpr:Vpar_1429 | -
Ornithine Decarboxylase | Ornithine + H+ → CO2 + Putrescine | cytosol | 4.1.1.17 | vrm:44547418_00531 | -
Carbamoyl-phosphate:L-ornithine carbamoyltransferase | Ornithine + Carbamoylphosphate → Phosphate + H+ + Citrulline | cytosol | 2.1.3.3 | vpr:Vpar_1308 | -
Urea:carbon-dioxide ligase (ADP-forming) | Urea + ATP + H2CO3 ⇌ ADP + Phosphate + H+ + Allophanate | cytosol | 6.3.4.6 | htq:FRZ44_06530 | -
Urea-1-carboxylate amidohydrolase | Allophanate + H2O + 3 H+ → 2 CO2 + 2 NH3 | cytosol | 3.5.1.54 | rru:Rru_A1505 | -

Subsystem: Arginine and proline metabolism